# Cardiolipin Biosynthesis CL(i-16:0/i-16:0/i-19:0/i-20:0) (PW546650)

Organism: Mus musculus
Category: Metabolic
Propagated by homology from PW467771

## Reactions among these elements
1. Dihydroxyacetone phosphate + NADH => Glycerol 3-phosphate + NAD; catalyst: Glycerol-3-phosphate dehydrogenase [NAD(+)], cytoplasmic (Gpd1)

## Proteins
Glycerol-3-phosphate dehydrogenase [NAD(+)], cytoplasmic (Gpd1, P13707); Glycerol-3-phosphate dehydrogenase [NAD(+)], cytoplasmic (Gpd1, Q5DTS5); 1-Acyl-sn-glycerol-3-phosphate acyltransferase epsilon (Agpat5, Q9D1E8); 1-acyl-sn-glycerol-3-phosphate acyltransferase epsilon (Agpat5, Q8CGN6); Phosphatidate cytidylyltransferase 2 (Cds2, Q99L43); Phosphatidate cytidylyltransferase 2 (Cds2, Q6NSU1); CDP-diacylglycerol--glycerol-3-phosphate 3-phosphatidyltransferase, mitochondrial (Pgs1, Q8BHF7); CDP-diacylglycerol--glycerol-3-phosphate 3-phosphatidyltransferase, mitochondrial (Pgs1, Q8R4R7); Phosphatidylglycerophosphatase and protein-tyrosine phosphatase 1 (Ptpmt1, Q66GT5); Phosphatidylglycerophosphatase and protein-tyrosine phosphatase 1 (Ptpmt1, Q9D622); Glycerol-3-phosphate acyltransferase; Cardiolipin synthase

## Genes in the diagram
Gpam, Crls1

## Metabolites
CDP-DG(i-16:0/i-16:0); CDP-DG(i-19:0/i-20:0); Coenzyme A; Cytidine monophosphate; Cytidine triphosphate; Dihydroxyacetone phosphate; Glycerol 3-phosphate; Hydrogen Ion; Isohexadecanoyl-CoA; NAD; NADH; PG(16:0/16:0); Phosphate; Pyrophosphate; Water

## Summary
Cardiolipin (CL) is an important component of the inner mitochondrial membrane where it constitutes about 20% of the total lipid composition. It is essential for the optimal function of numerous enzymes that are involved in mitochondrial energy metabolism (Wikipedia). Cardiolipin biosynthesis occurs mainly in the mitochondria, but there also exists an alternative synthesis route for CDP-diacylglycerol that takes place in the endoplasmic reticulum. This second route may supplement this pathway. All membrane-localized enzymes are coloured dark green in the image. First, dihydroxyacetone phosphate (or glycerone phosphate) from glycolysis is used by the cytosolic enzyme glycerol-3-phosphate dehydrogenase [NAD(+)] to synthesize sn-glycerol 3-phosphate. Second, the mitochondrial outer membrane enzyme glycerol-3-phosphate acyltransferase esterifies an acyl-group to the sn-1 position of sn-glycerol 3-phosphate to form 1-acyl-sn-glycerol 3-phosphate (lysophosphatidic acid or LPA). Third, the enzyme 1-acyl-sn-glycerol-3-phosphate acyltransferase converts LPA into phosphatidic acid (PA or 1,2-diacyl-sn-glycerol 3-phosphate) by esterifying an acyl-group to the sn-2 position of the glycerol backbone. PA is then transferred to the inner mitochondrial membrane to continue cardiolipin synthesis. Fourth, magnesium-dependent phosphatidate cytidylyltransferase catalyzes the conversion of PA into CDP-diacylglycerol. Fifth, CDP-diacylglycerol--glycerol-3-phosphate 3-phosphatidyltransferase synthesizes phosphatidylglycerophosphate (PGP). Sixth, phosphatidylglycerophosphatase and protein-tyrosine phosphatase dephosphorylates PGP to form phosphatidylglycerol (PG). Last, cardiolipin synthase catalyzes the synthesis of cardiolipin by transferring a phosphatidyl group from a second CDP-diacylglycerol to PG. It requires a divalent metal cation cofactor.